filtered-Reactions.tbl (DriesClose/Validation-PaRMMoSaHN): L-isoleucine biosynthesis V
Organism: an organism or community that the file does not name
3 reactions and 1 gene.

- 2-Oxoglutarate + L-Leucine <-> L-Glutamate + 4MOP in the cytosol. L-Leucine:2-oxoglutarate aminotransferase (EC 2.6.1.42), encoded by BCPNCO_07695.
- 2-Oxoglutarate + L-Valine <-> L-Glutamate + 3-Methyl-2-oxobutanoate in the cytosol. L-Valine:2-oxoglutarate aminotransferase (EC 2.6.1.42), encoded by BCPNCO_07695.
- 2-Oxoglutarate + L-Isoleucine <-> L-Glutamate + 3MOP in the cytosol. L-Isoleucine:2-oxoglutarate aminotransferase (EC 2.6.1.42), encoded by BCPNCO_07695.